glucose_rbcmqparasite_flat (matthiaskoenig/sbmlsim): Methane metabolism
Organism: an organism or community that the file does not name
3 reactions.
The model file names no subsystems; reactions are grouped by the subsystem or pathway that their identifiers have in BiGG, VMH, KEGG or MetaCyc, so a group may be only a fragment of its pathway.

1. ATP:D-fructose-6-phosphate 1-phosphotransferase (LI__PFK1), EC 2.7.1.11
   fructose-6 phosphate + ATP => fructose-16 bisphosphate + ADP + H+  (cytosol)

2. D-Fructose-1,6-bisphosphate 1-phosphohydrolase (LI__FBP1), EC 3.1.3.11
   fructose-16 bisphosphate + H2O => fructose-6 phosphate + phosphate  (cytosol)

3. Aldolase (LI__ALD), EC 4.1.2.13
   fructose-16 bisphosphate <=> glyceraldehyde 3-phosphate + dihydroxyacetone phosphate  (cytosol)